AGORA2 Staphylococcus aureus subsp aureus HO 5096 0412: Naphthalene degradation
Organism: Staphylococcus aureus subsp aureus HO 5096 0412
4 reactions and 2 genes.

1. salicylate,NADH:oxygen oxidoreductase, EC 1.14.13.1
   4-Hydroxymethylsalicylate + 2 H+ + NADH + O2 -> 4-Hydroxymethylcatechol + CO2 + H2O + NAD+  (cytosol)
   Genes: SAEMRSA15_RS12145
   MetaNetX MNXR74932

2. salicylate,NADH:oxygen oxidoreductase, EC 1.14.13.1
   2 H+ + m-Cresotic acid + NADH + O2 -> 4-Methylcatechol + CO2 + H2O + NAD+  (cytosol)
   Genes: SAEMRSA15_RS12145
   MetaNetX MNXR60327

3. Acetyl-CoA:acetoacetyl-CoA transferase, alpha subunit (EC 2.8.3.8), EC 2.8.3.-
   Naphthyl-2-methyl-succinic acid + Succinyl-CoA <-> Naphthyl-2-methyl-succinyl-CoA + Succinate  (cytosol)
   Genes: SAEMRSA15_RS01025 and SAEMRSA15_RS01025
   MetaNetX MNXR74912

4. salicylate,NADH:oxygen oxidoreductase, EC 1.14.13.1
   3-Methylsalicylate + 2 H+ + NADH + O2 -> 3-Methylcatechol + CO2 + H2O + NAD+  (cytosol)
   Genes: SAEMRSA15_RS12145
   MetaNetX MNXR60320

Genes: SAEMRSA15_RS12145, SAEMRSA15_RS01025